One subsystem of Lactobacillus fermentum strain UCO-979C (Tjmoutinho/Lactobacillus), a genome-scale metabolic model of Limosilactobacillus fermentum: 4 reactions and 6 genes.
The model file names no subsystems; reactions are grouped by the subsystem or pathway that their identifiers have in BiGG, VMH, KEGG or MetaCyc, so a group may be only a fragment of its pathway.

1. dTDPglucose 4,6-hydro-lyase, EC 4.2.1.46
   dTDPglucose → H2O + dTDP-4-oxo-6-deoxy-D-glucose  (cytosol)
   Genes: 1613__SBML_DOT#SBML_DOT__peg_._872

2. 1D-myo-Inositol 3-phosphate phosphohydrolase, EC 3.1.3.25
   H2O + Inositol 3-phosphate → Phosphate + L-Inositol  (cytosol)
   Genes: 1613__SBML_DOT#SBML_DOT__peg_._536

3. ATP:streptomycin 6-phosphotransferase, EC 2.7.1.72
   ATP + Streptomycin ⇌ ADP + Streptomycin 6-phosphate  (cytosol)
   Genes: 1613__SBML_DOT#SBML_DOT__peg_._28 or 1613__SBML_DOT#SBML_DOT__peg_._29 or 1613__SBML_DOT#SBML_DOT__peg_._708

4. ATP:D-glucose 6-phosphotransferase, EC 2.7.1.1, 2.7.1.2
   ATP + D-Glucose ⇌ ADP + H+ + D-glucose-6-phosphate  (cytosol)
   Genes: 1613__SBML_DOT#SBML_DOT__peg_._109

Genes: 1613__SBML_DOT#SBML_DOT__peg_._872, 1613__SBML_DOT#SBML_DOT__peg_._536, 1613__SBML_DOT#SBML_DOT__peg_._28, 1613__SBML_DOT#SBML_DOT__peg_._29, 1613__SBML_DOT#SBML_DOT__peg_._708, 1613__SBML_DOT#SBML_DOT__peg_._109

Subsystem: Streptomycin biosynthesis